Cardiolipin Biosynthesis CL(11:0/14:0/i-17:0/23:0) (PW260434)

Organism: Mus musculus
Category: Metabolic
Propagated by homology from PW185934

Summary
Cardiolipin (CL) is an important component of the inner mitochondrial membrane where it constitutes about 20% of the total lipid composition. It is essential for the optimal function of numerous enzymes that are involved in mitochondrial energy metabolism (Wikipedia). Cardiolipin biosynthesis occurs mainly in the mitochondria, but there also exists an alternative synthesis route for CDP-diacylglycerol that takes place in the endoplasmic reticulum. This second route may supplement this pathway. All membrane-localized enzymes are coloured dark green in the image. First, dihydroxyacetone phosphate (or glycerone phosphate) from glycolysis is used by the cytosolic enzyme glycerol-3-phosphate dehydrogenase [NAD(+)] to synthesize sn-glycerol 3-phosphate. Second, the mitochondrial outer membrane enzyme glycerol-3-phosphate acyltransferase esterifies an acyl-group to the sn-1 position of sn-glycerol 3-phosphate to form 1-acyl-sn-glycerol 3-phosphate (lysophosphatidic acid or LPA). Third, the enzyme 1-acyl-sn-glycerol-3-phosphate acyltransferase converts LPA into phosphatidic acid (PA or 1,2-diacyl-sn-glycerol 3-phosphate) by esterifying an acyl-group to the sn-2 position of the glycerol backbone. PA is then transferred to the inner mitochondrial membrane to continue cardiolipin synthesis. Fourth, magnesium-dependent phosphatidate cytidylyltransferase catalyzes the conversion of PA into CDP-diacylglycerol. Fifth, CDP-diacylglycerol--glycerol-3-phosphate 3-phosphatidyltransferase synthesizes phosphatidylglycerophosphate (PGP). Sixth, phosphatidylglycerophosphatase and protein-tyrosine phosphatase dephosphorylates PGP to form phosphatidylglycerol (PG). Last, cardiolipin synthase catalyzes the synthesis of cardiolipin by transferring a phosphatidyl group from a second CDP-diacylglycerol to PG. It requires a divalent metal cation cofactor.